Lreu_LR12 (Lactobacillus_reuteri_MM41A_GEM): Methionine Metabolism
Organism: Limosilactobacillus reuteri
15 reactions and 17 genes.
The model file names no subsystems; reactions are grouped by the subsystem or pathway that their identifiers have in BiGG, VMH, KEGG or MetaCyc, so a group may be only a fragment of its pathway.

1. Methionine transaminase (ARAT), EC 2.6.1.5, 2.6.1.57
   4-Methylthio-2-oxobutanoate + L-Glutamate <-> 2-Oxoglutarate + H+ + L-Methionine  (cytosol)
   Genes: DKZ23_10535

2. Methionine adenosyltransferase (METAT), EC 2.5.1.6
   ATP + H2O + L-Methionine -> S-Adenosyl-L-methionine + Phosphate + Diphosphate  (cytosol)
   Genes: DKZ23_05960

3. Homocysteine S-methyltransferase (HCYSMT), EC 2.1.1.-, 2.1.1.10
   S-Adenosyl-L-methionine + L-Homocysteine -> S-Adenosyl-L-homocysteine + H+ + L-Methionine  (cytosol)
   Genes: DKZ23_00285

4. S-adenosylhomocysteine nucleosidase (AHCYSNS), EC 3.2.2.9
   S-Adenosyl-L-homocysteine + H2O -> Adenine + S-Ribosyl-L-homocysteine  (cytosol)
   Genes: DKZ23_00370

5. S-ribosylhomocysteine cleavage enzyme (RHCCE), EC 4.4.1.21
   S-Ribosyl-L-homocysteine -> 4,5-dihydroxy-2,3-pentanedione + L-Homocysteine  (cytosol)
   Genes: DKZ23_04985

6. O-Acetyl-L-homoserine acetate-lyase (adding methanethiol) (AHSERL2), EC 2.5.1.49
   O Acetyl L homoserine + Hydrogen sulfide <-> Acetate + H+ + L-Homocysteine  (cytosol)
   Genes: DKZ23_04510

7. Cystathionine beta synthase (CYSTS), EC 4.2.1.22
   L-Homocysteine + L-Serine -> L-Cystathionine + H2O  (cytosol)
   Genes: DKZ23_04860

8. Cystathionine g lyase (CYSTGL), EC 4.4.1.1
   L-Cystathionine + H2O -> 2-Oxobutanoate + L-Cysteine + Ammonium  (cytosol)
   Genes: lp_3517_missing or DKZ23_04110

9. O-succinylhomoserine lyase (L-cysteine) (SHSL1), EC 2.5.1.48
   L-Cysteine + O-Succinyl-L-homoserine -> L-Cystathionine + H+ + Succinate  (cytosol)
   Genes: DKZ23_04110

10. Cystathionine b-lyase (CYSTL), EC 4.4.1.8
   L-Cystathionine + H2O -> L-Homocysteine + Ammonium + Pyruvate  (cytosol)
   Genes: (DKZ23_04110 or lp_3517_missing) or (LAR_RS10090_missing or DKZ23_04110)

11. Methionine g lyase (METGL), EC 4.4.1.11
   H2O + L-Methionine -> 2-Oxobutanoate + Methanethiol + Ammonium  (cytosol)
   Genes: DKZ23_04110

12. Homoserine O trans acetylase (HSERTA), EC 2.3.1.31
   Acetyl-CoA + L-Homoserine <-> O Acetyl L homoserine + CoA  (cytosol)
   Genes: DKZ23_08615

13. Homoserine O-succinyltransferase (HSST), EC 2.3.1.46
   L-Homoserine + Succinyl-CoA -> CoA + O-Succinyl-L-homoserine  (cytosol)
   Genes: DKZ23_08615

14. L-methionine-S-oxide reductase (METSOXR1), EC 1.8.4.11, 1.8.4.13, 1.8.4.14
   L-Methionine Sulfoxide + Reduced thioredoxin -> H2O + L-Methionine + Oxidized thioredoxin  (cytosol)
   Genes: (b3551_missing and b2582_missing) or (b2582_missing and DKZ23_07505) or (b3781_missing and DKZ23_07505) or (b3551_missing and b3781_missing)

15. L-methionine-R-sulfoxide reductase (METSOXR2), EC 1.8.4.11, 1.8.4.13, 1.8.4.14
   L-methionine-R-sulfoxide + Reduced thioredoxin -> H2O + L-Methionine + Oxidized thioredoxin  (cytosol)
   Genes: (b1832_missing and b3781_missing) or (b2582_missing and DKZ23_05270) or (b3781_missing and DKZ23_05270) or (b1832_missing and b2582_missing)